KBase model GCF_000830005.1: Nitrogen metabolism
Organism: Streptomyces vietnamensis
7 reactions and 13 genes.
The model file names no subsystems; reactions are grouped by the subsystem or pathway that their identifiers have in BiGG, VMH, KEGG or MetaCyc, so a group may be only a fragment of its pathway.

reaction | equation | compartment | EC | gene rule | PMID
rxn00568_c0: ammonium-hydroxide:NADP+ oxidoreductase | 3 NADH + 5 H+ + Nitrite -> 2 H2O + 3 NAD + NH3 | cytosol | 1.6.6.-, 1.7.1.15, 1.7.1.4 | SVTN_RS12315 and SVTN_RS12320 and SVTN_RS12260 and SVTN_RS12325 and SVTN_RS03840 | -
rxn00102_c0: carbonate hydro-lyase (carbon-dioxide-forming) | H+ + H2CO3 <-> H2O + CO2 | cytosol | 4.2.1.1 | SVTN_RS35955 and SVTN_RS10160 and SVTN_RS29820 | -
rxn03990_c0: nitric oxide, NAD(P)H2:oxygen oxidoreductase | NADH + 2 O2 + 2 NO <-> NAD + H+ + 2 Nitrate | cytosol | 1.14.12.17 | SVTN_RS38025 and SVTN_RS19155 and SVTN_RS15140 and SVTN_RS31780 | -
rxn03991_c0: nitric oxide, NADPH2:oxygen oxidoreductase | NADPH + 2 O2 + 2 NO <-> NADP + H+ + 2 Nitrate | cytosol | 1.14.12.17 | SVTN_RS31780 and SVTN_RS38025 and SVTN_RS15140 and SVTN_RS19155 | -
rxn00569_c0: Nitrite reductase (NAD(P)H) | 3 NADPH + 5 H+ + Nitrite -> 2 H2O + 3 NADP + NH3 | cytosol | 1.7.1.4 | (SVTN_RS12315 and SVTN_RS12320) or SVTN_RS12325 | -
rxn02529_c0: Cyanate C-N-lyase | H+ + H2CO3 + Cyanate <-> CO2 + Carbamate | cytosol | 4.2.1.104 | SVTN_RS29825 | -
rxn05064_c0: carbamate hydro-lyase | 2 H+ + Carbamate <-> CO2 + NH3 | cytosol | 3.5.1.110, 4.2.1.104 | SVTN_RS29825 | -